Result_A_niger_iMA871 (ankueken/SCC): Formic acid
Organism: an organism or community that the file does not name
3 reactions and 2 genes.

1. Formaldehyde dehydrogenase (60)
   H2O + NAD(+) + Formaldehyde → NADH + Formate
   Genes: g44975

2. Formaldehyde dehydrogenase (60_rev)
   NADH + Formate → H2O + NAD(+) + Formaldehyde
   Genes: g44975

3. Formate oxidase (61)
   Oxygen + Formate → Hydrogen peroxide + CO2
   Genes: g124156